Histidine metabolism in Bartonella tribocorum (strain CIP 105476 / IBS 506)
Subsystem of Path2Models BMID000000140298, a genome-scale metabolic model of Bartonella tribocorum (strain CIP 105476 / IBS 506). It holds 3 reactions and 7 genes.
The model assigns no subsystems; reactions are grouped by the KEGG pathway of their KEGG reaction, so a group may be only a fragment of its pathway. Arrows are two-way because the pipeline did not curate directions.

1. L-histidine ammonia-lyase (urocanate-forming) (MNXR2963_i), EC 4.3.1.3
   NH4(+) + trans-urocanate <-> L-histidine zwitterion  (intracellular)
   Genes: Btr_1465 or MetaCyc_GJEK_1325_MONOMER

2. S-adenosyl-L-methionine:L-histidine N-methyltransferase (MNXR790_i), EC 2.1.1.-
   H(+) + S-adenosyl-L-homocysteine + N(pros)-methyl-L-histidine <-> L-histidine zwitterion + S-adenosyl-L-methionine  (intracellular)
   Genes: Btr_0631 or Btr_1180 or Btr_1636

3. Imidazole acetaldehyde:NAD+ oxidoreductase (MNXR3098_i), EC 1.2.1.3
   2 H(+) + NADH(2-) + imidazole-4-acetate <-> imidazole-4-acetaldehyde + H2O + NAD(+)  (intracellular)
   Genes: Btr_0571 or MetaCyc_GJEK_515_MONOMER